One subsystem of TBE6-bin-05_model_KBase_model (celawson87/reverseEcology), a genome-scale metabolic model of an organism or community that the file does not name: 5 reactions and 9 genes.
The model file names no subsystems; reactions are grouped by the subsystem or pathway that their identifiers have in BiGG, VMH, KEGG or MetaCyc, so a group may be only a fragment of its pathway.

- NAD + CoA + 3-Oxopropanoate <-> NADH + CO2 + Acetyl-CoA in the cytosol_0. 3 Oxopropanoate NAD oxidoreductase decarboxylating CoA acetylating (EC 1.2.1.18, 1.2.1.27), encoded by TBE6-bin-05.genome.CDS.2433.
- H2O + N-Acetyl-beta-alanine <-> Acetate + beta-Alanine in the cytosol_0. N-Acetyl-beta-alanine amidohydrolase (EC 3.5.1.21), encoded by TBE6-bin-05.genome.CDS.2061.
- NADH + 2 H+ + beta-Alanine <-> H2O + NAD + 3-Aminopropanal in the cytosol_0. 3 aminopropanal NAD oxidoreductase (EC 1.2.1.-, 1.2.1.19, 1.2.1.3), encoded by TBE6-bin-05.genome.CDS.2182 or TBE6-bin-05.genome.CDS.2028 or TBE6-bin-05.genome.CDS.2470 or TBE6-bin-05.genome.CDS.3085 or TBE6-bin-05.genome.CDS.2183.
- ATP + beta-Alanine + Pantoate -> PPi + AMP + 2 H+ + PAN in the cytosol_0. Pantoate beta alanine ligase AMP forming (EC 6.3.2.1), encoded by TBE6-bin-05.genome.CDS.2382.
- beta-Alanyl-CoA <-> NH3 + Acrylyl-CoA in the cytosol_0. beta alanyl CoA ammonia lyase acryloyl CoA forming (EC 4.3.1.6), encoded by TBE6-bin-05.genome.CDS.1605.

Subsystem: beta-Alanine metabolism